A KEGG organism pathway
Organism: Pseudomonas sp. UW4 (Prokaryotes > Bacteria > other Gammaproteobacteria > Pseudomonas)
Derived from the reference map by orthology, which does not show that the pathway is active here.

Reactions
* Phenol => 4-Hydroxybenzoate. 4-Hydroxybenzoate <=> Phenol + CO2 (R01238, EC 4.1.1.61). Catalysed by flavin prenyltransferase: PputUW4_04797.
* Crotonoyl-CoA => (S)-3-Hydroxybutanoyl-CoA. (S)-3-Hydroxybutanoyl-CoA <=> Crotonoyl-CoA + H2O (R03026, EC 4.2.1.17). Catalysed by enoyl-CoA hydratase: PputUW4_02466.
* Benzonitrile => Benzoate. Benzonitrile + 2 H2O <=> Benzoate + Ammonia (R05591, EC 3.5.5.1). Catalysed by nitrilase: PputUW4_02136, PputUW4_02461, PputUW4_03019.
* Benzonitrile => Benzamide. Benzonitrile + H2O <=> Benzamide (R05596, EC 4.2.1.84). Catalysed by nitrile hydratase subunit alpha: nthA (PputUW4_03351); nitrile hydratase subunit beta: nthB (PputUW4_03352).
* Benzamide => Benzoate. Benzamide + H2O <=> Benzoate + Ammonia (R05590, EC 3.5.1.4). Catalysed by amidase: PputUW4_03233, PputUW4_03350.

This pathway is Aminobenzoate degradation - Pseudomonas sp. UW4.
KEGG pathway ppuu00627
Class: Metabolism > Xenobiotics biodegradation and metabolism
